Cardiolipin Biosynthesis CL(8:0/15:0/15:0/20:0) (SMP0231652)

Organism: Homo sapiens
Category: Metabolite Pathway / Metabolic

Summary:
Cardiolipin (CL) is an important component of the inner mitochondrial membrane where it constitutes about 20% of the total lipid composition. It is essential for the optimal function of numerous enzymes that are involved in mitochondrial energy metabolism (Wikipedia). Cardiolipin biosynthesis occurs mainly in the mitochondria, but there also exists an alternative synthesis route for CDP-diacylglycerol that takes place in the endoplasmic reticulum. This second route may supplement this pathway. All membrane-localized enzymes are coloured dark green in the image. First, dihydroxyacetone phosphate (or glycerone phosphate) from glycolysis is used by the cytosolic enzyme glycerol-3-phosphate dehydrogenase [NAD(+)] to synthesize sn-glycerol 3-phosphate. Second, the mitochondrial outer membrane enzyme glycerol-3-phosphate acyltransferase esterifies an acyl-group to the sn-1 position of sn-glycerol 3-phosphate to form 1-acyl-sn-glycerol 3-phosphate (lysophosphatidic acid or LPA). Third, the enzyme 1-acyl-sn-glycerol-3-phosphate acyltransferase converts LPA into phosphatidic acid (PA or 1,2-diacyl-sn-glycerol 3-phosphate) by esterifying an acyl-group to the sn-2 position of the glycerol backbone. PA is then transferred to the inner mitochondrial membrane to continue cardiolipin synthesis. Fourth, magnesium-dependent phosphatidate cytidylyltransferase catalyzes the conversion of PA into CDP-diacylglycerol. Fifth, CDP-diacylglycerol--glycerol-3-phosphate 3-phosphatidyltransferase synthesizes phosphatidylglycerophosphate (PGP). Sixth, phosphatidylglycerophosphatase and protein-tyrosine phosphatase dephosphorylates PGP to form phosphatidylglycerol (PG). Last, cardiolipin synthase catalyzes the synthesis of cardiolipin by transferring a phosphatidyl group from a second CDP-diacylglycerol to PG. It requires a divalent metal cation cofactor.

Proteins:
Glycerol-3-phosphate dehydrogenase [NAD(+)], cytoplasmic (GPD1, P21695); 1-Acyl-sn-glycerol-3-phosphate acyltransferase epsilon (AGPAT5, Q9NUQ2); Phosphatidate cytidylyltransferase 2 (CDS2, O95674); CDP-diacylglycerol--glycerol-3-phosphate 3-phosphatidyltransferase, mitochondrial (PGS1, Q32NB8); Phosphatidylglycerophosphatase and protein-tyrosine phosphatase 1 (PTPMT1, Q8WUK0); Cardiolipin synthase (CRLS1, Q9UJA2); Glycerol-3-phosphate acyltransferase

Genes in the diagram:
GPAM

Metabolites:
CDP-DG(15:0/20:0); Coenzyme A; Cytidine monophosphate; Cytidine triphosphate; Dihydroxyacetone phosphate; Glycerol 3-phosphate; Hydrogen Ion; LysoPA(8:0/0:0); NAD; NADH; Octanoyl-CoA; PA(8:0/15:0); Pentadecanoyl-CoA; PG(16:0/16:0); Phosphate; Pyrophosphate; Water

Reactions among these elements:
1. Dihydroxyacetone phosphate + NADH => Glycerol 3-phosphate + NAD; catalysed by Glycerol-3-phosphate dehydrogenase [NAD(+)], cytoplasmic (GPD1)
2. Octanoyl-CoA + Glycerol 3-phosphate => Coenzyme A + LysoPA(8:0/0:0); catalysed by Glycerol-3-phosphate acyltransferase (GPAM)
3. LysoPA(8:0/0:0) + Pentadecanoyl-CoA => Coenzyme A + PA(8:0/15:0); catalysed by 1-Acyl-sn-glycerol-3-phosphate acyltransferase epsilon

References:
PMID 16678169, PMID 21173190, PMID 22409430, PMID 16460752, PMID 24549054, PMID 7772607, PMID 14702039, PMID 17974005